One subsystem of AGORA2 Staphylococcus aureus M0192, a genome-scale metabolic model of Staphylococcus aureus M0192, version 2.01: 12 reactions and 9 genes.

reaction | equation | compartment | EC | gene rule | PMID
4-amino-5-hydroxymethyl-2-methylpyrimidine synthetase | 5-amino-1-(5-phospho-D-ribosyl)imidazole + H2O → 4-Amino-5-hydroxymethyl-2-methylpyrimidine + glycolaldehyde + 0.5 O2 + phosphate | cytosol | - | - | -
hydroxymethylpyrimidine kinase (ATP) | 4-Amino-5-hydroxymethyl-2-methylpyrimidine + ATP → 4-Amino-2-methyl-5-phosphomethylpyrimidine + ADP + H+ | cytosol | 2.7.1.49 | SWW_RS13910 | -
phosphomethylpyrimidine kinase | 4-Amino-2-methyl-5-phosphomethylpyrimidine + ATP → 2-Methyl-4-amino-5-hydroxymethylpyrimidine diphosphate + ADP | cytosol | 2.7.4.7 | 1157014.3.1961_18.peg | -
thiamine-phosphate diphosphorylase | 2-Methyl-4-amino-5-hydroxymethylpyrimidine diphosphate + 4-Methyl-5-(2-phosphoethyl)-thiazole + H+ → Diphosphate + Thiamin monophosphate | cytosol | 2.5.1.3 | SWW_RS13900 | -
Thiamin Phosphatase | H2O + Thiamin monophosphate → phosphate + Thiamin | cytosol | 3.1.3.1, 3.1.3.100, 3.1.3.2 | - | -
Thiamin Pyrophosphokinase (Ec 2.7.6.2) | ATP + Thiamin → AMP + H+ + Thiamine diphosphate | cytosol | 2.7.6.2 | SWW_RS09570 | -
thiaminase | H2O + Thiamin → 4-Amino-5-hydroxymethyl-2-methylpyrimidine + 4-Methyl-5-(2-hydroxyethyl)-thiazole + H+ | cytosol | 3.5.99.2 | SWW_RS13915 | -
hydroxyethylthiazole kinase | 4-Methyl-5-(2-hydroxyethyl)-thiazole + ATP → 4-Methyl-5-(2-phosphoethyl)-thiazole + ADP + H+ | cytosol | 2.7.1.50 | SWW_RS13905 | -
Thiamine-phosphate diphosphorylase | 2-Methyl-4-amino-5-hydroxymethylpyrimidine diphosphate + 4-Methyl-5-[2-(phosphonooxy)ethyl]-1,3-thiazole-2-carboxylate + 2 H+ ⇌ CO2 + Diphosphate + Thiamin monophosphate | cytosol | - | 1157014.3.1959_5.peg | -
4-amino-2-methyl-5-phosphomethylpyrimidine synthetase | 5-amino-1-(5-phospho-D-ribosyl)imidazole + H2O + NAD+ → 4-Amino-2-methyl-5-phosphomethylpyrimidine + 2 Formate + 3 H+ + NADH | cytosol | - | - | -
tRNA uracil 4-sulfurtransferase | Adenylyl-[ThiS protein] + S-sulfanylcysteine-[IscS protein] + NADPH ⇌ AMP + HS-[IscS protein] + NADP+ + Thiocarboxy-[ThiS protein] | cytosol | - | 1157014.3.1606_21.peg | -
thiazole phosphate synthesis | ATP + L-cysteine + 1-deoxy-D-xylulose 5-phosphate + L-tyrosine → 4-Hydroxy-benzyl alcohol + 4-Methyl-5-(2-phosphoethyl)-thiazole + L-alanine + AMP + CO2 + H2O + H+ + Diphosphate | cytosol | - | unknown genes and SWW_RS11530 and unknown gene | -

Genes: SWW_RS13905, SWW_RS13910, 1157014.3.1961_18.peg, 1157014.3.1606_21.peg, SWW_RS11530, SWW_RS09570, SWW_RS13915, SWW_RS13900, 1157014.3.1959_5.peg

Subsystem: Thiamine metabolism